Path2Models BMID000000142077: Selenocompound metabolism
Organism: Clostridium saccharoperbutylacetonicum N1-4(HMT)
8 reactions and 13 genes.
The model assigns no subsystems; reactions are grouped by the KEGG pathway of their KEGG reaction, so a group may be only a fragment of its pathway. Arrows are two-way because the pipeline did not curate directions.

1. Hydrogen selenide:NADP+ oxidoreductase, EC 1.8.1.2, 1.8.1.9
   2 H(+) + 3 H2O + 3 NADP(+) + hydrogen selenide <-> 5 H(+) + selenous acid + 3 NADPH  (intracellular)
   Genes: Cspa_c10560 or Cspa_c52100

2. L-selenocysteine selenide-lyase (L-alanine-forming), EC 4.4.1.16
   H(+) + L-alanine zwitterion + an oxidized electron acceptor + hydrogen selenide <-> AH2 + L-selenocysteine zwitterion  (intracellular)
   Genes: Cspa_c33300

3. ATP:selenate adenylyltransferase, EC 2.7.7.4
   2 H(+) + selenic acid + ATP <-> 2 H(+) + diphosphate(3-) + adenosine 5'-phosphoselenate  (intracellular)
   Genes: Cspa_c29760

4. Selenomethionine:tRNAMet ligase (AMP-forming), EC 6.1.1.10
   diphosphate(3-) + AMP + Sem-tRNA(Met) <-> L-selenomethionine + ATP + tRNA(Met)  (intracellular)
   Genes: Cspa_c00660 or Cspa_c08900 or Cspa_c18430

5. 5-methyltetrahydropteroyltri-L-glutamate:L-selenohomocysteine Se-methyltransferase, EC 2.1.1.13, 2.1.1.14
   5 H(+) + L-selenomethionine + tetrahydropteroyltri-L-glutamate(4-) <-> 5 H(+) + selenohomocysteine + 5-methyltetrahydropteroyltri-L-glutamate(4-)  (intracellular)
   Genes: Cspa_c16100 or Cspa_c24010

6. Selenocystathionine L-homocysteine-lyase (deaminating), EC 4.4.1.8
   2 H(+) + NH4(+) + pyruvate + selenohomocysteine <-> 2 H(+) + L-selenocystathionine + H2O  (intracellular)
   Genes: Cspa_c02950 or Cspa_c14320 or Cspa_c29030 or Cspa_c35290

7. Se-methyl-L-selenocysteine methaneselenol-lyase (deaminating; pyruvate-forming), EC 4.4.1.16
   H2O + Se-methyl-L-selenocysteine zwitterion <-> NH4(+) + pyruvate + methylselenol  (intracellular)
   Genes: Cspa_c33300

8. methaneselenol:NADP+ oxidoreductase, EC 1.8.1.9
   2 H2O + 2 NADP(+) + methylselenol <-> 2 H(+) + Methylselenic acid + 2 NADPH  (intracellular)
   Genes: Cspa_c10560 or Cspa_c52100